Threonine and Lysine Metabolism in Salmonella enterica subsp. enterica serovar Typhimurium str. LT2
Subsystem of iRR1083 (areias03/tmCOM), a genome-scale metabolic model of Salmonella enterica subsp. enterica serovar Typhimurium str. LT2. It holds 15 reactions and 18 genes.
The model file names no subsystems; reactions are grouped by the subsystem or pathway that their identifiers have in BiGG, VMH, KEGG or MetaCyc, so a group may be only a fragment of its pathway.

- ATP + L Aspartate <-> 4 Phospho L aspartate + ADP in the cytosol. Aspartate kinase (EC 2.7.2.4), encoded by thrA [STM0002] or metL [STM4101] or lysC [STM4220].
- Nicotinamide adenine dinucleotide phosphate + L Aspartate 4 semialdehyde + Phosphate <-> 4 Phospho L aspartate + H + Nicotinamide adenine dinucleotide phosphate reduced in the cytosol. Aspartate-semialdehyde dehydrogenase (EC 1.2.1.11), encoded by asd [STM3539].
- H2O + N Succinyl LL 2 6 diaminoheptanedioate -> LL 2 6 Diaminoheptanedioate + Succinate in the cytosol. Succinyl-diaminopimelate desuccinylase (EC 3.5.1.18), encoded by dapE [STM2483].
- LL 2 6 Diaminoheptanedioate <-> meso 2 6 Diaminoheptanedioate in the cytosol. Diaminopimelate epimerase (EC 5.1.1.7), encoded by dapF [STM3947].
- H + meso 2 6 Diaminoheptanedioate -> L Lysine + CO2 in the cytosol. Diaminopimelate decarboxylase (EC 4.1.1.20), encoded by lysA [STM3013].
- L Lysine <-> 3S 3 6 Diaminohexanoate in the cytosol. Lysine 2,3-aminomutase (EC 5.4.3.2), encoded by yjeK [STM4333].
- H + L Lysine -> 1 5 Diaminopentane + CO2 in the cytosol. Lysine decarboxylase (EC 4.1.1.18), encoded by ldcC [STM0234] or cadA [STM2559].
- L Homoserine + ATP -> H + O Phospho L homoserine + ADP in the cytosol. Homoserine kinase (EC 2.7.1.39), encoded by thrB [STM0003].
- H2O + O Phospho L homoserine -> Phosphate + L Threonine in the cytosol. Threonine synthase (EC 4.2.3.1), encoded by thrC [STM0004].
- L Threonine <-> Acetaldehyde + Glycine in the cytosol. Threonine aldolase (EC 4.1.2.48, 4.1.2.5), encoded by ltaA [STM0934] or glyA [STM2555].
- 2 Oxoglutarate + N Succinyl LL 2 6 diaminoheptanedioate <-> N Succinyl 2 L amino 6 oxoheptanedioate + L Glutamate in the cytosol. Succinyldiaminopimelate transaminase (EC 2.6.1.17), encoded by argD [STM3468].
- Nicotinamide adenine dinucleotide phosphate + L Homoserine <-> L Aspartate 4 semialdehyde + H + Nicotinamide adenine dinucleotide phosphate reduced in the cytosol. Homoserine dehydrogenase (NADPH) (EC 1.1.1.3), encoded by thrA [STM0002] or metL [STM4101].
- L Aspartate 4 semialdehyde + Pyruvate -> H + 2 3 Dihydrodipicolinate + 2 H2O in the cytosol. Dihydrodipicolinate synthase, encoded by dapA [STM2489].
- H + 2 3 Dihydrodipicolinate + Nicotinamide adenine dinucleotide phosphate reduced -> Nicotinamide adenine dinucleotide phosphate + 2 3 4 5 Tetrahydrodipicolinate in the cytosol. Dihydrodipicolinate reductase (NADPH) (EC 1.3.1.26), encoded by dapB [STM0064].
- 2 3 4 5 Tetrahydrodipicolinate + H2O + Succinyl CoA -> N Succinyl 2 L amino 6 oxoheptanedioate + Coenzyme A in the cytosol. Tetrahydrodipicolinate succinylase (EC 2.3.1.117), encoded by dapD [STM0213].

Genes: thrA, metL, lysC, dapD, ltaA, glyA, dapE, lysA, thrC, thrB, dapF, argD, dapB, yjeK, ldcC, cadA, asd, dapA